Nucleotide interconversion in Ruminiclostridium nov ERR2221177
Subsystem of AGORA2 Ruminiclostridium nov ERR2221177, a genome-scale metabolic model of Ruminiclostridium nov ERR2221177, version 2.01. It holds 30 reactions and 19 genes.

1. Adenylate Kinase (ADK1), EC 2.7.4.3
   AMP + ATP ⇌ 2 ADP  (cytosol)
   Genes: ERR2221177.contigs.RAST.CDS.916

2. ADPribose Diphosphatase (ADPRDP), EC 3.6.1.13
   ADPribose + H2O → AMP + 2 H+ + alpha-D-Ribose 5-phosphate  (cytosol)
   Genes: ERR2221177.contigs.RAST.CDS.1237

3. Adenylosuccinate Synthase (ADSS), EC 6.3.4.4
   L-aspartate + GTP + IMP → N6-(1,2-Dicarboxyethyl)-AMP + GDP + 2 H+ + phosphate  (cytosol)
   Genes: ERR2221177.contigs.RAST.CDS.2620

4. 3, 5-Bisphosphate Nucleotidase (BPNT), EC 3.1.3.7, 3.1.3.97
   H2O + adenosine 3,5-bismonophosphate(4-) → AMP + phosphate  (cytosol)

5. ITPcytidine 5-phosphotransferase (CYTDK3), EC 2.7.4.14
   Cytidine + ITP(3-) → CMP + H+ + IDP(3-)  (cytosol)
   Genes: ERR2221177.contigs.RAST.CDS.1215 or ERR2221177.contigs.RAST.CDS.1097 or ERR2221177.contigs.RAST.CDS.1041

6. Cytidylate Kinase (CMP) (CYTK1), EC 2.7.4.14, 2.7.4.25
   ATP + CMP ⇌ ADP + CDP  (cytosol)
   Genes: ERR2221177.contigs.RAST.CDS.1215 or ERR2221177.contigs.RAST.CDS.1097 or ERR2221177.contigs.RAST.CDS.1041

7. Nucleoside-Diphosphate Kinase (ATP:CDP) (NDPK3), EC 2.7.4.6
   ATP + CDP ⇌ ADP + CTP  (cytosol)

8. ribonucleoside-triphosphate reductase (CTP) (RNTR3), EC 1.17.4.2
   CTP + Reduced thioredoxin → dCTP + H2O + Oxidized thioredoxin  (cytosol)
   Genes: ERR2221177.contigs.RAST.CDS.2221 or ERR2221177.contigs.RAST.CDS.680 or ERR2221177.contigs.RAST.CDS.679

9. Cytidylate Kinase (dCMP) (CYTK2), EC 2.7.4.13, 2.7.4.14, 2.7.4.25
   ATP + dCMP ⇌ ADP + dCDP  (cytosol)
   Genes: ERR2221177.contigs.RAST.CDS.1215 or ERR2221177.contigs.RAST.CDS.1097 or ERR2221177.contigs.RAST.CDS.1041

10. Deoxyguanylate Kinase (dGMP:ATP) (DGK1), EC 2.7.4.12, 2.7.4.13, 2.7.4.8
   ATP + dGMP ⇌ ADP + dGDP  (cytosol)
   Genes: ERR2221177.contigs.RAST.CDS.1260

11. DTMP Kinase (DTMPK), EC 2.7.4.12, 2.7.4.13, 2.7.4.9
   ATP + dTMP → ADP + dTDP  (cytosol)

12. Nucleoside-Diphosphate Kinase (ATP:dTDP) (NDPK4), EC 2.7.4.6
   ATP + dTDP ⇌ ADP + dTTP  (cytosol)

13. Deoxyuridine Phosphorylase (DURIPP), EC 2.4.2.1, 2.4.2.2, 2.4.2.3, 2.4.2.4
   Deoxyuridine + phosphate ⇌ 2-Deoxy-D-ribose 1-phosphate + uracil  (cytosol)
   Genes: ERR2221177.contigs.RAST.CDS.1939

14. hypoxanthine dehydrogenase (HXAND), EC 1.17.1.4
   H2O + Hypoxanthine + NAD+ → H+ + NADH + Xanthine  (cytosol)
   Genes: ERR2221177.contigs.RAST.CDS.2983 or ERR2221177.contigs.RAST.CDS.1714 or ERR2221177.contigs.RAST.CDS.1713

15. Purine-Nucleoside Phosphorylase (Xanthosine) (PUNP7), EC 2.4.2.-, 2.4.2.1
   phosphate + xanthosine ⇌ alpha-D-Ribose 1-phosphate + Xanthine  (cytosol)
   Genes: ERR2221177.contigs.RAST.CDS.1939

16. Purine-Nucleoside Phosphorylase (Adenosine) (PUNP1), EC 2.4.2.1
   Adenosine + phosphate ⇌ Adenine + alpha-D-Ribose 1-phosphate  (cytosol)
   Genes: ERR2221177.contigs.RAST.CDS.1939

17. IMP Dehydrogenase (IMPD), EC 1.1.1.205
   H2O + IMP + NAD+ → H+ + NADH + Xanthosine 5-phosphate  (cytosol)
   Genes: ERR2221177.contigs.RAST.CDS.169 or ERR2221177.contigs.RAST.CDS.319

18. GMP Synthase (GMPS2), EC 6.3.5.2
   ATP + L-glutamine + H2O + Xanthosine 5-phosphate → AMP + L-glutamate + GMP + 2 H+ + Diphosphate  (cytosol)
   Genes: ERR2221177.contigs.RAST.CDS.1632

19. Guanylate Kinase (GMP:ATP) (GK1), EC 2.7.4.8
   ATP + GMP ⇌ ADP + GDP  (cytosol)
   Genes: ERR2221177.contigs.RAST.CDS.1260

20. guanylate kinase (GMPdATP) (GK2), EC 2.7.4.8
   dATP + GMP ⇌ dADP + GDP  (cytosol)
   Genes: ERR2221177.contigs.RAST.CDS.1260

21. ATP:AMP Phosphotransferase Ec:2.7.4.11 (r0345)
   ATP + dAMP(2-) ⇌ ADP + dADP  (cytosol)
   Genes: ERR2221177.contigs.RAST.CDS.916

22. Nucleoside-Diphosphate Kinase (ATP:GDP) (NDPK1), EC 2.7.4.6
   ATP + GDP ⇌ ADP + GTP  (cytosol)

23. Nucleoside-Diphosphate Kinase (ATP:UDP) (NDPK2), EC 2.7.4.6
   ATP + UDP ⇌ ADP + UTP  (cytosol)

24. CTP Synthase (NH3) (CTPS1), EC 6.3.4.2
   ATP + Ammonium + UTP → ADP + CTP + 2 H+ + phosphate  (cytosol)
   Genes: ERR2221177.contigs.RAST.CDS.1902

25. ribonucleoside-triphosphate reductase (UTP) (RNTR4), EC 1.17.4.2
   Reduced thioredoxin + UTP → dUTP + H2O + Oxidized thioredoxin  (cytosol)
   Genes: ERR2221177.contigs.RAST.CDS.679 or ERR2221177.contigs.RAST.CDS.2221 or ERR2221177.contigs.RAST.CDS.680

26. ribonucleoside-triphosphate reductase (ATP) (RNTR1), EC 1.17.4.2
   ATP + Reduced thioredoxin → dATP + H2O + Oxidized thioredoxin  (cytosol)
   Genes: ERR2221177.contigs.RAST.CDS.2221 or ERR2221177.contigs.RAST.CDS.680 or ERR2221177.contigs.RAST.CDS.679

27. ribonucleoside-triphosphate reductase (GTP) (RNTR2), EC 1.17.4.2
   GTP + Reduced thioredoxin → dGTP + H2O + Oxidized thioredoxin  (cytosol)
   Genes: ERR2221177.contigs.RAST.CDS.679 or ERR2221177.contigs.RAST.CDS.2221 or ERR2221177.contigs.RAST.CDS.680

28. Nucleoside triphosphate tripolyhydrolase (NTPTP1), EC 3.1.5.1
   dGTP + H2O → Deoxyguanosine + triphosphate(5-)  (cytosol)
   Genes: ERR2221177.contigs.RAST.CDS.1375

29. adenylate kinase (Inorganic triphosphate) (ADK2), EC 2.7.4.3
   AMP + triphosphate(5-) ⇌ ADP + Diphosphate  (cytosol)
   Genes: ERR2221177.contigs.RAST.CDS.916

30. uridylate kinase (UMP) (URIDK1), EC 2.7.4.22
   ATP + UMP → ADP + UDP  (cytosol)

Genes: ERR2221177.contigs.RAST.CDS.916, ERR2221177.contigs.RAST.CDS.1237, ERR2221177.contigs.RAST.CDS.2620, ERR2221177.contigs.RAST.CDS.1902, ERR2221177.contigs.RAST.CDS.1215, ERR2221177.contigs.RAST.CDS.1097, ERR2221177.contigs.RAST.CDS.1041, ERR2221177.contigs.RAST.CDS.1260, ERR2221177.contigs.RAST.CDS.1939, ERR2221177.contigs.RAST.CDS.1632, ERR2221177.contigs.RAST.CDS.2983, ERR2221177.contigs.RAST.CDS.1714, ERR2221177.contigs.RAST.CDS.1713, ERR2221177.contigs.RAST.CDS.169, ERR2221177.contigs.RAST.CDS.319, ERR2221177.contigs.RAST.CDS.1375, ERR2221177.contigs.RAST.CDS.2221, ERR2221177.contigs.RAST.CDS.680, ERR2221177.contigs.RAST.CDS.679